One subsystem of Shewanella_sp_S8_bc8_testmultiplegenomes (TheMEMOLab/SalmonMicrobialGenomeAtlas_SMGA), a genome-scale metabolic model of Shewanella sp. S8: 85 reactions and 55 genes.

- 2,3-cyclic UMP(1-) + Water → 3-UMP(2-) + proton in the cytosol. 2,3-Cyclic UMP 3-nucleotidohydrolase, encoded by Shewanella_sp._S8_bc8__testmultiplegenomes.RAST.CDS.2634.
- 2,3-Cyclic CMP + Water → 3-cmp + proton in the cytosol. 2,3-Cyclic CMP 3-nucleotidohydrolase, encoded by Shewanella_sp._S8_bc8__testmultiplegenomes.RAST.CDS.2634.
- 2,3-Cyclic AMP + Water → 3-AMP(2-) + proton in the cytosol. 2,3-Cyclic AMP 3-nucleotidohydrolase, encoded by Shewanella_sp._S8_bc8__testmultiplegenomes.RAST.CDS.2634.
- 2,3-Cyclic GMP + Water → 3-GMP + proton in the cytosol. 2,3-Cyclic GMP 3-nucleotidohydrolase, encoded by Shewanella_sp._S8_bc8__testmultiplegenomes.RAST.CDS.2634.
- AMP + ATP ⇌ 2 ADP in the cytosol. Adenylate Kinase (EC 2.7.4.3), encoded by Shewanella_sp._S8_bc8__testmultiplegenomes.RAST.CDS.2728.
- AMP + triphosphate(5-) ⇌ ADP + Diphosphate in the cytosol. adenylate kinase (Inorganic triphosphate) (EC 2.7.4.3), encoded by Shewanella_sp._S8_bc8__testmultiplegenomes.RAST.CDS.2728.
- ATP → 3,5-cyclic AMP(1-) + Diphosphate in the cytosol. Adenylate Cyclase (EC 4.6.1.1), encoded by Shewanella_sp._S8_bc8__testmultiplegenomes.RAST.CDS.4111 or Shewanella_sp._S8_bc8__testmultiplegenomes.RAST.CDS.1294 or Shewanella_sp._S8_bc8__testmultiplegenomes.RAST.CDS.1718.
- 3,5-cyclic AMP(1-) + Water → AMP + proton in the cytosol. 3, 5-Cyclic-Nucleotide Phosphodiesterase (EC 3.1.4.17, 3.1.4.53), encoded by Shewanella_sp._S8_bc8__testmultiplegenomes.RAST.CDS.116.
- ADPribose + Water → AMP + 2 proton + alpha-D-Ribose 5-phosphate in the cytosol. ADPribose Diphosphatase (EC 3.6.1.13), encoded by Shewanella_sp._S8_bc8__testmultiplegenomes.RAST.CDS.118.
- P(1),P(4)-bis(5-adenosyl) tetraphosphate(4-) + Water → 2 ADP + 2 proton in the cytosol. Ap4A hydrolase (EC 3.6.1.41), encoded by Shewanella_sp._S8_bc8__testmultiplegenomes.RAST.CDS.4288.
- Water + adenosine 3,5-bismonophosphate(4-) → AMP + hydrogenphosphate in the cytosol. 3, 5-Bisphosphate Nucleotidase (EC 3.1.3.7, 3.1.3.97), encoded by Shewanella_sp._S8_bc8__testmultiplegenomes.RAST.CDS.645 or Shewanella_sp._S8_bc8__testmultiplegenomes.RAST.CDS.3852.
- CMP + Water → cytosine + alpha-D-Ribose 5-phosphate in the cytosol. CMP nucleosidase (EC 3.2.2.10), encoded by Shewanella_sp._S8_bc8__testmultiplegenomes.RAST.CDS.3968.
- Cytidine + Water → cytosine + D-ribose in the cytosol. Cytidine hydrolase (EC 3.2.2.3, 3.2.2.8), encoded by Shewanella_sp._S8_bc8__testmultiplegenomes.RAST.CDS.1675.
- ATP + Cytidine → ADP + CMP + proton in the cytosol. ATPcytidine 5-Phosphotransferase (EC 2.7.1.213, 2.7.1.48), encoded by Shewanella_sp._S8_bc8__testmultiplegenomes.RAST.CDS.2876.
- Cytidine + GTP → CMP + GDP + proton in the cytosol. cytidine kinase (GTP) (EC 2.7.1.213, 2.7.1.48), encoded by Shewanella_sp._S8_bc8__testmultiplegenomes.RAST.CDS.2876.
- ATP + CMP ⇌ ADP + CDP in the cytosol. Cytidylate Kinase (CMP) (EC 2.7.4.14, 2.7.4.25), encoded by Shewanella_sp._S8_bc8__testmultiplegenomes.RAST.CDS.3033.
- CDP + Water → CMP + proton + hydrogenphosphate in the cytosol. CDP diphosphohydrolase, irreversible, encoded by Shewanella_sp._S8_bc8__testmultiplegenomes.RAST.CDS.785.
- ATP + CDP ⇌ ADP + CTP in the cytosol. Nucleoside-Diphosphate Kinase (ATP:CDP) (EC 2.7.4.6), encoded by Shewanella_sp._S8_bc8__testmultiplegenomes.RAST.CDS.2974.
- CTP + Water + proton → Ammonium + UTP in the cytosol. dCTP deaminase (EC 3.5.4.13), encoded by Shewanella_sp._S8_bc8__testmultiplegenomes.RAST.CDS.2877.
- ATP + Ammonium + UTP → ADP + CTP + 2 proton + hydrogenphosphate in the cytosol. CTP Synthase (NH3) (EC 6.3.4.2), encoded by Shewanella_sp._S8_bc8__testmultiplegenomes.RAST.CDS.2159.
- CTP + Water → CMP + proton + Diphosphate in the cytosol. Nucleoside triphosphate pyrophosphorylase (ctp) (EC 3.6.1.65, 3.6.1.8, 3.6.1.9), encoded by Shewanella_sp._S8_bc8__testmultiplegenomes.RAST.CDS.2158.
- CTP + Reduced thioredoxin → dCTP + Water + Oxidized thioredoxin in the cytosol. ribonucleoside-triphosphate reductase (CTP) (EC 1.17.4.2), encoded by Shewanella_sp._S8_bc8__testmultiplegenomes.RAST.CDS.3669.
- dCTP + Water + proton → dUTP + Ammonium in the cytosol. dCTP deaminase (EC 3.5.4.13), encoded by Shewanella_sp._S8_bc8__testmultiplegenomes.RAST.CDS.2877.
- ATP + dUDP ⇌ ADP + dUTP in the cytosol. Nucleoside-Diphosphate Kinase (ATP:dUDP) (EC 2.7.4.6), encoded by Shewanella_sp._S8_bc8__testmultiplegenomes.RAST.CDS.2974.
- ATP + dCDP ⇌ ADP + dCTP in the cytosol. Nucleoside-Diphosphate Kinase (ATP:dCDP) (EC 2.7.4.6), encoded by Shewanella_sp._S8_bc8__testmultiplegenomes.RAST.CDS.2974.
- Cytidine + UTP → CMP + proton + UDP in the cytosol. UTPcytidine 5-phosphotransferase, encoded by Shewanella_sp._S8_bc8__testmultiplegenomes.RAST.CDS.2876.
- ATP + UDP ⇌ ADP + UTP in the cytosol. Nucleoside-Diphosphate Kinase (ATP:UDP) (EC 2.7.4.6), encoded by Shewanella_sp._S8_bc8__testmultiplegenomes.RAST.CDS.2974.
- Water + UTP → proton + Diphosphate + UMP in the cytosol. Nucleoside triphosphate pyrophosphorylase (utp) (EC 3.6.1.8, 3.6.1.9), encoded by Shewanella_sp._S8_bc8__testmultiplegenomes.RAST.CDS.2158.
- ATP + UMP ⇌ ADP + UDP in the cytosol. UMP Kinase (EC 2.7.4.14, 2.7.4.22, 2.7.4.4), encoded by Shewanella_sp._S8_bc8__testmultiplegenomes.RAST.CDS.3874.
- Reduced thioredoxin + UTP → dUTP + Water + Oxidized thioredoxin in the cytosol. ribonucleoside-triphosphate reductase (UTP) (EC 1.17.4.2), encoded by Shewanella_sp._S8_bc8__testmultiplegenomes.RAST.CDS.3669.
- CDP + Reduced thioredoxin → dCDP + Water + Oxidized thioredoxin in the cytosol. Ribonucleoside-Diphosphate Reductase (CDP) (EC 1.17.4.1), encoded by Shewanella_sp._S8_bc8__testmultiplegenomes.RAST.CDS.3020 or Shewanella_sp._S8_bc8__testmultiplegenomes.RAST.CDS.3021.
- ATP + dCMP ⇌ ADP + dCDP in the cytosol. Cytidylate Kinase (dCMP) (EC 2.7.4.13, 2.7.4.14, 2.7.4.25), encoded by Shewanella_sp._S8_bc8__testmultiplegenomes.RAST.CDS.3033.
- CDP + glutaredoxin (reduced) → dCDP + glutaredoxin (oxidized) + Water in the cytosol. ribonucleoside-diphosphate reductase (CDP) (glutaredoxin), encoded by Shewanella_sp._S8_bc8__testmultiplegenomes.RAST.CDS.3583.
- ATP + Deoxyuridine → ADP + dUMP + proton in the cytosol. Deoxyuridine Kinase (ATP:Deoxyuridine) (EC 2.7.1.145, 2.7.1.21), encoded by Shewanella_sp._S8_bc8__testmultiplegenomes.RAST.CDS.2436.
- dUMP + 5,10-Methylenetetrahydrofolate → 7,8-Dihydrofolate + dTMP in the cytosol. Thymidylate Synthase (EC 2.1.1.45), encoded by Shewanella_sp._S8_bc8__testmultiplegenomes.RAST.CDS.4105.
- ATP + dTMP → ADP + dTDP in the cytosol. DTMP Kinase (EC 2.7.4.12, 2.7.4.13, 2.7.4.9), encoded by Shewanella_sp._S8_bc8__testmultiplegenomes.RAST.CDS.2880.
- ATP + dTDP ⇌ ADP + dTTP in the cytosol. Nucleoside-Diphosphate Kinase (ATP:dTDP) (EC 2.7.4.6), encoded by Shewanella_sp._S8_bc8__testmultiplegenomes.RAST.CDS.2974.
- dTTP + Water → dTMP + proton + Diphosphate in the cytosol. Nucleoside triphosphate pyrophosphorylase (dttp) (EC 3.6.1.19, 3.6.1.9), encoded by Shewanella_sp._S8_bc8__testmultiplegenomes.RAST.CDS.2158.
- ATP + dUMP ⇌ ADP + dUDP in the cytosol. ATP:dUMP Phosphotransferase, encoded by Shewanella_sp._S8_bc8__testmultiplegenomes.RAST.CDS.2880.
- Deoxyuridine + hydrogenphosphate ⇌ 2-Deoxy-D-ribose 1-phosphate + uracil in the cytosol. Deoxyuridine Phosphorylase (EC 2.4.2.1, 2.4.2.2, 2.4.2.3), encoded by Shewanella_sp._S8_bc8__testmultiplegenomes.RAST.CDS.2028 or Shewanella_sp._S8_bc8__testmultiplegenomes.RAST.CDS.3531.
- P1,P4-Bis(5-guanosyl) tetraphosphate + Water → 2 GDP + 2 proton in the cytosol. Gp4G hydrolase, encoded by Shewanella_sp._S8_bc8__testmultiplegenomes.RAST.CDS.4288.
- Guanosine 3-diphosphate 5-triphosphate + Water → proton + hydrogenphosphate + Guanosine 3,5-bis(diphosphate) in the cytosol. guanosine-5-triphosphate,3-diphosphate diphosphatase (EC 3.6.1.11, 3.6.1.40), encoded by Shewanella_sp._S8_bc8__testmultiplegenomes.RAST.CDS.1363.
- Water + Guanosine 3,5-bis(diphosphate) → GDP + Diphosphate in the cytosol. guanosine-3,5-bis(diphosphate) 3-diphosphatase (EC 3.1.7.2), encoded by Shewanella_sp._S8_bc8__testmultiplegenomes.RAST.CDS.449.
- Water + UDP → proton + hydrogenphosphate + UMP in the cytosol. UDP diphosphohydrolase, irreversible, encoded by Shewanella_sp._S8_bc8__testmultiplegenomes.RAST.CDS.785.
- ATP + GDP ⇌ ADP + GTP in the cytosol. Nucleoside-Diphosphate Kinase (ATP:GDP) (EC 2.7.4.6), encoded by Shewanella_sp._S8_bc8__testmultiplegenomes.RAST.CDS.2974.
- ATP + dIDP ⇌ ADP + dITP(4-) in the cytosol. Nucleoside-Diphosphate Kinase (ATP:DIDP) (EC 2.7.4.6), encoded by Shewanella_sp._S8_bc8__testmultiplegenomes.RAST.CDS.2974.
- dITP(4-) + Water → 2-deoxyinosine 5-phosphate(2-) + proton + Diphosphate in the cytosol. Nucleoside Triphosphate Pyrophosphorylase (dITP) (EC 3.6.1.-, 3.6.1.66), encoded by Shewanella_sp._S8_bc8__testmultiplegenomes.RAST.CDS.2255.
- dAMP(2-) + Water → 2-deoxyadenosine + hydrogenphosphate in the cytosol. 5-Nucleotidase (dAMP) (EC 3.1.3.5, 3.1.3.89), encoded by (Shewanella_sp._S8_bc8__testmultiplegenomes.RAST.CDS.2293 or Shewanella_sp._S8_bc8__testmultiplegenomes.RAST.CDS.2686) or Shewanella_sp._S8_bc8__testmultiplegenomes.RAST.CDS.2165 or (Shewanella_sp._S8_bc8__testmultiplegenomes.RAST.CDS.2165 or Shewanella_sp._S8_bc8__testmultiplegenomes.RAST.CDS.3501).
- 2-deoxyadenosine + Water + proton → Deoxyinosine + Ammonium in the cytosol. Deoxyadenosine Deaminase (EC 3.5.4.4), encoded by Shewanella_sp._S8_bc8__testmultiplegenomes.RAST.CDS.863.
- AMP + Water → Adenosine + hydrogenphosphate in the cytosol. 5-Nucleotidase (AMP) (EC 3.1.3.5), encoded by Shewanella_sp._S8_bc8__testmultiplegenomes.RAST.CDS.3602 or Shewanella_sp._S8_bc8__testmultiplegenomes.RAST.CDS.656 or Shewanella_sp._S8_bc8__testmultiplegenomes.RAST.CDS.2165 or (Shewanella_sp._S8_bc8__testmultiplegenomes.RAST.CDS.2686 or Shewanella_sp._S8_bc8__testmultiplegenomes.RAST.CDS.2293).
- Adenosine + hydrogenphosphate ⇌ Adenine + alpha-D-Ribose 1-phosphate in the cytosol. Purine-Nucleoside Phosphorylase (Adenosine) (EC 2.4.2.1), encoded by (Shewanella_sp._S8_bc8__testmultiplegenomes.RAST.CDS.2028 or Shewanella_sp._S8_bc8__testmultiplegenomes.RAST.CDS.3531) or Shewanella_sp._S8_bc8__testmultiplegenomes.RAST.CDS.2213.
- hydrogenphosphate + xanthosine ⇌ alpha-D-Ribose 1-phosphate + Xanthine in the cytosol. Purine-Nucleoside Phosphorylase (Xanthosine) (EC 2.4.2.-, 2.4.2.1), encoded by (Shewanella_sp._S8_bc8__testmultiplegenomes.RAST.CDS.3531 or Shewanella_sp._S8_bc8__testmultiplegenomes.RAST.CDS.2028) or Shewanella_sp._S8_bc8__testmultiplegenomes.RAST.CDS.2213.
- Water + XTP → proton + hydrogenphosphate + XDP in the cytosol. nucleoside-triphosphatase (XTP) (EC 3.6.1), encoded by Shewanella_sp._S8_bc8__testmultiplegenomes.RAST.CDS.4468.
- GTP + Water → GDP + proton + hydrogenphosphate in the cytosol. nucleoside-triphosphatase (GTP) (EC 3.6.1.15, 3.6.1.5, 3.6.5.1), encoded by Shewanella_sp._S8_bc8__testmultiplegenomes.RAST.CDS.1534.
- Water + XTP → proton + Diphosphate + Xanthosine 5-phosphate in the cytosol. Nucleoside Triphosphate Pyrophosphorylase (XTP) (EC 3.6.1.-, 3.6.1.66), encoded by Shewanella_sp._S8_bc8__testmultiplegenomes.RAST.CDS.2255.
- ATP + L-glutamine + Water + Xanthosine 5-phosphate → AMP + L-glutamate + GMP + 2 proton + Diphosphate in the cytosol. GMP Synthase (EC 6.3.5.2), encoded by Shewanella_sp._S8_bc8__testmultiplegenomes.RAST.CDS.2305 or Shewanella_sp._S8_bc8__testmultiplegenomes.RAST.CDS.2305.
- ATP + GMP ⇌ ADP + GDP in the cytosol. Guanylate Kinase (GMP:ATP) (EC 2.7.4.8), encoded by Shewanella_sp._S8_bc8__testmultiplegenomes.RAST.CDS.447.
- dATP + GMP ⇌ dADP + GDP in the cytosol. guanylate kinase (GMPdATP) (EC 2.7.4.8), encoded by Shewanella_sp._S8_bc8__testmultiplegenomes.RAST.CDS.447.
- ATP + dADP ⇌ ADP + dATP in the cytosol. Nucleoside-Diphosphate Kinase (ATP:dADP) (EC 2.7.4.6), encoded by Shewanella_sp._S8_bc8__testmultiplegenomes.RAST.CDS.2974.
- ATP + dAMP(2-) ⇌ ADP + dADP in the cytosol. ATP:AMP Phosphotransferase Ec:2.7.4.11, encoded by Shewanella_sp._S8_bc8__testmultiplegenomes.RAST.CDS.2728.
- GMP + Water → Guanosine + hydrogenphosphate in the cytosol. 5-Nucleotidase (GMP) (EC 3.1.3.5), encoded by Shewanella_sp._S8_bc8__testmultiplegenomes.RAST.CDS.2165 or (Shewanella_sp._S8_bc8__testmultiplegenomes.RAST.CDS.2686 or Shewanella_sp._S8_bc8__testmultiplegenomes.RAST.CDS.2293) or (Shewanella_sp._S8_bc8__testmultiplegenomes.RAST.CDS.3501 or Shewanella_sp._S8_bc8__testmultiplegenomes.RAST.CDS.2165).
- ATP + Guanosine → ADP + GMP + proton in the cytosol. guanosine kinase (EC 2.7.1.73), encoded by Shewanella_sp._S8_bc8__testmultiplegenomes.RAST.CDS.2730.
- Water + Xanthosine 5-phosphate → hydrogenphosphate + xanthosine in the cytosol. 5-Nucleotidase (XMP) (EC 3.1.3.5), encoded by Shewanella_sp._S8_bc8__testmultiplegenomes.RAST.CDS.2165 or (Shewanella_sp._S8_bc8__testmultiplegenomes.RAST.CDS.2293 or Shewanella_sp._S8_bc8__testmultiplegenomes.RAST.CDS.2686) or (Shewanella_sp._S8_bc8__testmultiplegenomes.RAST.CDS.3501 or Shewanella_sp._S8_bc8__testmultiplegenomes.RAST.CDS.2165).
- ATP + Water → AMP + proton + Diphosphate in the cytosol. Nucleoside triphosphate pyrophosphorylase (atp) (EC 3.6.1.8, 3.6.1.9), encoded by Shewanella_sp._S8_bc8__testmultiplegenomes.RAST.CDS.2158 or Shewanella_sp._S8_bc8__testmultiplegenomes.RAST.CDS.1659.
- ADP + Reduced thioredoxin → dADP + Water + Oxidized thioredoxin in the cytosol. Ribonucleoside-Diphosphate Reductase (ADP) (EC 1.17.4.1), encoded by Shewanella_sp._S8_bc8__testmultiplegenomes.RAST.CDS.3020 or Shewanella_sp._S8_bc8__testmultiplegenomes.RAST.CDS.3021.
- ADP + glutaredoxin (reduced) → dADP + glutaredoxin (oxidized) + Water in the cytosol. ribonucleoside-diphosphate reductase (ADP) (glutaredoxin), encoded by Shewanella_sp._S8_bc8__testmultiplegenomes.RAST.CDS.3583.
- GDP + Reduced thioredoxin → dGDP + Water + Oxidized thioredoxin in the cytosol. Ribonucleoside-Diphosphate Reductase (GDP) (EC 1.17.4.1), encoded by (Shewanella_sp._S8_bc8__testmultiplegenomes.RAST.CDS.1437 or Shewanella_sp._S8_bc8__testmultiplegenomes.RAST.CDS.579 or Shewanella_sp._S8_bc8__testmultiplegenomes.RAST.CDS.1361) or Shewanella_sp._S8_bc8__testmultiplegenomes.RAST.CDS.3020 or Shewanella_sp._S8_bc8__testmultiplegenomes.RAST.CDS.3021.
- ATP + dGMP ⇌ ADP + dGDP in the cytosol. Deoxyguanylate Kinase (dGMP:ATP) (EC 2.7.4.12, 2.7.4.13, 2.7.4.8), encoded by Shewanella_sp._S8_bc8__testmultiplegenomes.RAST.CDS.447.
- ATP + dGDP ⇌ ADP + dGTP in the cytosol. Nucleoside-Diphosphate Kinase (ATP:dGDP) (EC 2.7.4.6), encoded by Shewanella_sp._S8_bc8__testmultiplegenomes.RAST.CDS.2974.
- dGTP + Water → dGMP + proton + Diphosphate in the cytosol. Nucleoside triphosphate pyrophosphorylase (dgtp) (EC 3.6.1.-, 3.6.1.19, 3.6.1.9), encoded by Shewanella_sp._S8_bc8__testmultiplegenomes.RAST.CDS.2158.
- dGMP + Water → Deoxyguanosine + hydrogenphosphate in the cytosol. 5-Nucleotidase (dGMP) (EC 3.1.3.5, 3.1.3.89), encoded by (Shewanella_sp._S8_bc8__testmultiplegenomes.RAST.CDS.2165 or Shewanella_sp._S8_bc8__testmultiplegenomes.RAST.CDS.3501) or Shewanella_sp._S8_bc8__testmultiplegenomes.RAST.CDS.2165 or (Shewanella_sp._S8_bc8__testmultiplegenomes.RAST.CDS.2686 or Shewanella_sp._S8_bc8__testmultiplegenomes.RAST.CDS.2293).
- Reduced thioredoxin + UDP → dUDP + Water + Oxidized thioredoxin in the cytosol. Ribonucleoside-Diphosphate Reductase (UDP) (EC 1.17.4.1), encoded by Shewanella_sp._S8_bc8__testmultiplegenomes.RAST.CDS.3020 or Shewanella_sp._S8_bc8__testmultiplegenomes.RAST.CDS.3021.
- glutaredoxin (reduced) + UDP → dUDP + glutaredoxin (oxidized) + Water in the cytosol. ribonucleoside-diphosphate reductase (UDP) (glutaredoxin), encoded by Shewanella_sp._S8_bc8__testmultiplegenomes.RAST.CDS.3583.
- ATP + Reduced thioredoxin → dATP + Water + Oxidized thioredoxin in the cytosol. ribonucleoside-triphosphate reductase (ATP) (EC 1.17.4.2), encoded by Shewanella_sp._S8_bc8__testmultiplegenomes.RAST.CDS.3669.
- GTP + Reduced thioredoxin → dGTP + Water + Oxidized thioredoxin in the cytosol. ribonucleoside-triphosphate reductase (GTP) (EC 1.17.4.2), encoded by Shewanella_sp._S8_bc8__testmultiplegenomes.RAST.CDS.3669.
- ATP + proton + sulfate → 5-adenylyl sulfate(2-) + Diphosphate in the cytosol. Sulfate Adenylyltransferase (EC 2.7.7.4), encoded by Shewanella_sp._S8_bc8__testmultiplegenomes.RAST.CDS.1768 or Shewanella_sp._S8_bc8__testmultiplegenomes.RAST.CDS.1769.
- 5-adenylyl sulfate(2-) + ATP → ADP + proton + Phosphoadenosine phosphosulfate in the cytosol. Adenylyl-Sulfate Kinase (EC 2.7.1.25), encoded by Shewanella_sp._S8_bc8__testmultiplegenomes.RAST.CDS.1771.
- ATP + Thymidine → ADP + dTMP + proton in the cytosol. Thymidine Kinase (ATP:Thymidine) (EC 2.7.1.145, 2.7.1.21), encoded by Shewanella_sp._S8_bc8__testmultiplegenomes.RAST.CDS.2436.
- Water + Uridine → D-ribose + uracil in the cytosol. Uridine hydrolase (EC 3.2.2.3), encoded by Shewanella_sp._S8_bc8__testmultiplegenomes.RAST.CDS.1675.
- L-aspartate + GTP + IMP → N6-(1,2-Dicarboxyethyl)-AMP + GDP + 2 proton + hydrogenphosphate in the cytosol. Adenylosuccinate Synthase (EC 6.3.4.4), encoded by Shewanella_sp._S8_bc8__testmultiplegenomes.RAST.CDS.2055 or Shewanella_sp._S8_bc8__testmultiplegenomes.RAST.CDS.141.
- Cytidine + ITP(3-) → CMP + proton + IDP(3-) in the cytosol. ITPcytidine 5-phosphotransferase, encoded by Shewanella_sp._S8_bc8__testmultiplegenomes.RAST.CDS.2876.
- ATP + IDP(3-) ⇌ ADP + ITP(3-) in the cytosol. Nucleoside-Diphosphate Kinase (ATP:IDP) (EC 2.7.4.6), encoded by Shewanella_sp._S8_bc8__testmultiplegenomes.RAST.CDS.2974.
- Water + ITP(3-) → proton + IDP(3-) + hydrogenphosphate in the cytosol. nucleoside-triphosphatase (ITP) (EC 3.6.1, 3.6.1.5), encoded by Shewanella_sp._S8_bc8__testmultiplegenomes.RAST.CDS.4468.
- Water + ITP(3-) → proton + IMP + Diphosphate in the cytosol. Nucleoside Triphosphate Pyrophosphorylase (ITP) (EC 3.6.1.-, 3.6.1.8, 3.6.1.9), encoded by Shewanella_sp._S8_bc8__testmultiplegenomes.RAST.CDS.2255.
- Water + IMP + Nicotinamide adenine dinucleotide → proton + Nicotinamide adenine dinucleotide - reduced + Xanthosine 5-phosphate in the cytosol. IMP Dehydrogenase (EC 1.1.1.205), encoded by Shewanella_sp._S8_bc8__testmultiplegenomes.RAST.CDS.2304.

Subsystem: Nucleotide interconversion